Pathway: Pyrimidine metabolism - Pseudomonas putida DLL-E4
KEGG pathway ppud00240
Organism: Pseudomonas putida DLL-E4 (Prokaryotes > Bacteria > other Gammaproteobacteria > Pseudomonas)
Genes are placed on KEGG's reference pathway by orthology. The organism may not use every step.
Class: Metabolism > Nucleotide metabolism

Pyrimidine degradation, uracil => beta-alanine, thymine => 3-aminoisobutanoate (module M00046, complete in this genome):
1. Uracil <=> 5,6-Dihydrouracil. 5,6-Dihydrouracil + NAD+ <=> Uracil + NADH + H+ (R00977, EC 1.3.1.1). Catalysed by dihydropyrimidine dehydrogenase (NAD+) subunit PreT: DW66_3889; dihydropyrimidine dehydrogenase (NAD+) subunit PreA: DW66_3890.
2. 5,6-Dihydrouracil <=> 3-Ureidopropionate. 5,6-Dihydrouracil + H2O <=> 3-Ureidopropionate (R02269, EC 3.5.2.2). Catalysed by dihydropyrimidinase: DW66_3888.
3. 3-Ureidopropionate => beta-Alanine. 3-Ureidopropionate + H2O <=> beta-Alanine + CO2 + Ammonia (R00905, EC 3.5.1.6). Catalysed by beta-ureidopropionase / N-carbamoyl-L-amino-acid hydrolase: DW66_2342, DW66_2672, DW66_3886.
4. New starting compound: Thymine <=> (R)-5,6-Dihydrothymine. (R)-5,6-Dihydrothymine + NAD+ <=> Thymine + NADH + H+ (R11026, EC 1.3.1.1). Catalysed by dihydropyrimidine dehydrogenase (NAD+) subunit PreT: DW66_3889; dihydropyrimidine dehydrogenase (NAD+) subunit PreA: DW66_3890.
5. (R)-5,6-Dihydrothymine <=> (R)-3-Ureidoisobutyrate. (R)-5,6-Dihydrothymine + H2O <=> (R)-3-Ureidoisobutyrate (R03055, EC 3.5.2.2). Catalysed by dihydropyrimidinase: DW66_3888.
6. (R)-3-Ureidoisobutyrate => (R)-3-Amino-2-methylpropanoate. (R)-3-Ureidoisobutyrate + H2O <=> (R)-3-Amino-2-methylpropanoate + CO2 + Ammonia (R04666, EC 3.5.1.6). Catalysed by beta-ureidopropionase / N-carbamoyl-L-amino-acid hydrolase: DW66_2342, DW66_2672, DW66_3886.

Pyrimidine deoxyribonucleotide biosynthesis, UDP => dTTP (module M00938, complete in this genome):
1. UDP => dUDP. dUDP + Thioredoxin disulfide + H2O <=> Thioredoxin + UDP (R02018, EC 1.17.4.1). Catalysed by ribonucleoside-diphosphate reductase alpha chain: DW66_3520, DW66_4475; ribonucleoside-diphosphate reductase beta chain: DW66_3522, DW66_4477.
2. dUDP <=> dUTP. ATP + dUDP <=> ADP + dUTP (R02331, EC 2.7.4.6). Catalysed by nucleoside-diphosphate kinase: DW66_0878.
3. dUTP => dUMP. dUTP + H2O <=> dUMP + Diphosphate (R02100, EC 3.6.1.23). Catalysed by dUTP diphosphatase: DW66_5707.
4. dUMP => dTMP. dUMP + 5,10-Methylenetetrahydrofolate <=> Dihydrofolate + dTMP (R02101, EC 2.1.1.45). Catalysed by thymidylate synthase: DW66_5382.
5. dTMP => dTDP. ATP + dTMP <=> ADP + dTDP (R02094, EC 2.7.4.9). Catalysed by dTMP kinase: DW66_1839.
6. dTDP <=> dTTP. ATP + dTDP <=> ADP + dTTP (R02093, EC 2.7.4.6). Catalysed by nucleoside-diphosphate kinase: DW66_0878.

Pyrimidine ribonucleotide biosynthesis, UMP => UDP/UTP,CDP/CTP (module M00052, complete in this genome):
1. UMP <=> UDP. ATP + UMP <=> ADP + UDP (R00158, EC 2.7.4.22). Catalysed by uridylate kinase: DW66_1138, DW66_1472.
2. UDP <=> UTP. ATP + UDP <=> ADP + UTP (R00156, EC 2.7.4.6). Catalysed by nucleoside-diphosphate kinase: DW66_0878.
3. UTP => CTP. ATP + UTP + Ammonia <=> ADP + Orthophosphate + CTP (R00571, EC 6.3.4.2). Catalysed by CTP synthase: DW66_1155, DW66_1489. Alternatively: ATP + UTP + L-Glutamine + H2O <=> ADP + Orthophosphate + CTP + L-Glutamate (R00573, EC 6.3.4.2). Catalysed by CTP synthase: DW66_1155, DW66_1489.
4. CTP <=> CDP. ATP + CDP <=> ADP + CTP (R00570, EC 2.7.4.6). Catalysed by nucleoside-diphosphate kinase: DW66_0878.

Deoxyribonucleotide biosynthesis, ADP/GDP/CDP/UDP => dATP/dGTP/dCTP/dUTP (module M00053, complete in this genome):
1. ADP => dADP. dADP + Thioredoxin disulfide + H2O <=> Thioredoxin + ADP (R02017, EC 1.17.4.1). Catalysed by ribonucleoside-diphosphate reductase alpha chain: DW66_3520, DW66_4475; ribonucleoside-diphosphate reductase beta chain: DW66_3522, DW66_4477.
2. dADP => dATP. ATP + dADP <=> ADP + dATP (R01137, EC 2.7.4.6). Catalysed by nucleoside-diphosphate kinase: DW66_0878.
3. New starting compound: GDP => dGDP. dGDP + Thioredoxin disulfide + H2O <=> GDP + Thioredoxin (R02019, EC 1.17.4.1). Catalysed by ribonucleoside-diphosphate reductase alpha chain: DW66_3520, DW66_4475; ribonucleoside-diphosphate reductase beta chain: DW66_3522, DW66_4477.
4. dGDP => dGTP. ATP + dGDP <=> ADP + dGTP (R01857, EC 2.7.4.6). Catalysed by nucleoside-diphosphate kinase: DW66_0878.
5. New starting compound: CDP => dCDP. dCDP + Thioredoxin disulfide + H2O <=> Thioredoxin + CDP (R02024, EC 1.17.4.1). Catalysed by ribonucleoside-diphosphate reductase alpha chain: DW66_3520, DW66_4475; ribonucleoside-diphosphate reductase beta chain: DW66_3522, DW66_4477.
6. dCDP <=> dCTP. ATP + dCDP <=> ADP + dCTP (R02326, EC 2.7.4.6). Catalysed by nucleoside-diphosphate kinase: DW66_0878.
7. New starting compound: UDP => dUDP. Reaction R02018 (DW66_3520, DW66_4475, DW66_3522, DW66_4477), as in step 1 of module M00938.
8. dUDP <=> dUTP. Reaction R02331 (DW66_0878), as in step 2 of module M00938.

De novo pyrimidine biosynthesis, glutamine (+ PRPP) => UMP (module M00051, partly present):
1. L-Glutamine => Carbamoyl phosphate. 2 ATP + L-Glutamine + HCO3- + H2O <=> 2 ADP + Orthophosphate + L-Glutamate + Carbamoyl phosphate (R00575, EC 6.3.5.5). Catalysed by carbamoyl-phosphate synthase large subunit: DW66_4961; carbamoyl-phosphate synthase small subunit: DW66_4962.
2. Carbamoyl phosphate => N-Carbamoyl-L-aspartate. Carbamoyl phosphate + L-Aspartate <=> Orthophosphate + N-Carbamoyl-L-aspartate (R01397, EC 2.1.3.2). Catalysed by aspartate carbamoyltransferase catalytic subunit: DW66_5233.
3. N-Carbamoyl-L-aspartate <=> (S)-Dihydroorotate. (S)-Dihydroorotate + H2O <=> N-Carbamoyl-L-aspartate (R01993, EC 3.5.2.3). Catalysed by dihydroorotase: DW66_4560, DW66_5234.
4. (S)-Dihydroorotate <=> Orotate. (S)-Dihydroorotate + Quinone <=> Orotate + Hydroquinone (R01868, EC 1.3.5.2). Catalysed by dihydroorotate dehydrogenase: DW66_1950.
5. Orotate + 5-Phospho-alpha-D-ribose 1-diphosphate <=> Orotidine 5'-phosphate. Orotidine 5'-phosphate + Diphosphate <=> Orotate + 5-Phospho-alpha-D-ribose 1-diphosphate (R01870, EC 2.4.2.10). Catalysed by orotate phosphoribosyltransferase: DW66_5710.
6. Orotidine 5'-phosphate => UMP. Orotidine 5'-phosphate <=> UMP + CO2 (R00965, EC 4.1.1.23). Catalysed by orotidine-5'-phosphate decarboxylase: DW66_1738.

Further reactions:
  3-Oxopropanoate => 3-Hydroxypropanoate. 3-Hydroxypropanoate + NADP+ <=> 3-Oxopropanoate + NADPH + H+ (R09289, EC 1.1.1.-). Catalysed by 3-hydroxy acid dehydrogenase / malonic semialdehyde reductase: DW66_0498, DW66_5098.
  Uracil => UMP. UMP + Diphosphate <=> Uracil + 5-Phospho-alpha-D-ribose 1-diphosphate (R00966, EC 2.4.2.9). Catalysed by uracil phosphoribosyltransferase: DW66_0765; pyrimidine operon attenuation protein / uracil phosphoribosyltransferase: DW66_2618, DW66_5232.
  UMP => Uridine. UMP + H2O <=> Uridine + Orthophosphate (R00963, EC 3.1.3.5). Catalysed by 5'-nucleotidase: DW66_2319; 5'/3'-nucleotidase: DW66_1165, DW66_1499.
  UMP => Uracil. UMP + H2O <=> Uracil + D-Ribose 5-phosphate (R12955, EC 3.2.2.10). Catalysed by pyrimidine/purine-5'-nucleotide nucleosidase: DW66_3436.
  Uridine <=> Uracil. Uridine + Orthophosphate <=> Uracil + alpha-D-Ribose 1-phosphate (R01876, EC 2.4.2.2). Catalysed by purine/pyrimidine-nucleoside phosphorylase: DW66_4079.
  dUMP => dUDP. ATP + dUMP <=> ADP + dUDP (R02098, EC 2.7.4.9). Catalysed by dTMP kinase: DW66_1839.
  dUMP => Deoxyuridine. dUMP + H2O <=> Deoxyuridine + Orthophosphate (R02102, EC 3.1.3.5). Catalysed by 5'-nucleotidase: DW66_2319; 5'/3'-nucleotidase: DW66_1165, DW66_1499.
  dTMP => Thymidine. dTMP + H2O <=> Thymidine + Orthophosphate (R01569, EC 3.1.3.5). Catalysed by 5'-nucleotidase: DW66_2319; 5'/3'-nucleotidase: DW66_1165, DW66_1499.
  dTMP => Thymine. dTMP + H2O <=> Thymine + 2-Deoxy-D-ribose 1-phosphate (R12956, EC 3.2.2.10). Catalysed by pyrimidine/purine-5'-nucleotide nucleosidase: DW66_3436.
  Thymidine <=> Thymine + 2-Deoxy-D-ribose 1-phosphate. Thymidine + Orthophosphate <=> Thymine + 2-Deoxy-D-ribose 1-phosphate (R01570, EC 2.4.2.2). Catalysed by purine/pyrimidine-nucleoside phosphorylase: DW66_4079.
  dTTP => dTMP. dTTP + H2O <=> dTMP + Diphosphate (R11323, EC 3.6.1.9, 3.6.1.-). Catalysed by nucleoside triphosphate diphosphatase: DW66_1231, DW66_1593; nucleoside triphosphate pyrophosphatase: DW66_0929.
  UTP => UMP. UTP + H2O <=> UMP + Diphosphate (R00662, EC 3.6.1.9, 3.6.1.-). Catalysed by nucleoside triphosphate diphosphatase: DW66_1231, DW66_1593; nucleoside triphosphate pyrophosphatase: DW66_0929; UTP pyrophosphatase: DW66_5190.
  CTP => CMP. CTP + H2O <=> CMP + Diphosphate (R00515, EC 3.6.1.9, 3.6.1.-). Catalysed by nucleoside triphosphate diphosphatase: DW66_1231, DW66_1593; nucleoside triphosphate pyrophosphatase: DW66_0929.
  CMP => Cytosine. CMP + H2O <=> Cytosine + D-Ribose 5-phosphate (R00510, EC 3.2.2.10). Catalysed by pyrimidine/purine-5'-nucleotide nucleosidase: DW66_3436.
  Cytosine => Uracil. Cytosine + H2O <=> Uracil + Ammonia (R00974, EC 3.5.4.1). Catalysed by cytosine/creatinine deaminase: DW66_2998.
  Cytosine <=> Cytidine. Cytidine + Orthophosphate <=> Cytosine + alpha-D-Ribose 1-phosphate (R02296, EC 2.4.2.2). Catalysed by purine/pyrimidine-nucleoside phosphorylase: DW66_4079.
  CMP => Cytidine. CMP + H2O <=> Cytidine + Orthophosphate (R00511, EC 3.1.3.5). Catalysed by 5'-nucleotidase: DW66_2319; 5'/3'-nucleotidase: DW66_1165, DW66_1499.
  CMP <=> CDP. ATP + CMP <=> ADP + CDP (R00512, EC 2.7.4.25). Catalysed by CMP/dCMP kinase: DW66_1701.
  dCMP => Deoxycytidine. dCMP + H2O <=> Deoxycytidine + Orthophosphate (R01664, EC 3.1.3.5). Catalysed by 5'-nucleotidase: DW66_2319; 5'/3'-nucleotidase: DW66_1165, DW66_1499.
  dCMP <=> dCDP. ATP + dCMP <=> ADP + dCDP (R01665, EC 2.7.4.25). Catalysed by CMP/dCMP kinase: DW66_1701.
  2'-Deoxy-5-hydroxymethylcytidine-5'-diphosphate => 2'-Deoxy-5-hydroxymethylcytidine-5'-triphosphate. 2'-Deoxy-5-hydroxymethylcytidine-5'-diphosphate + ATP <=> 2'-Deoxy-5-hydroxymethylcytidine-5'-triphosphate + ADP (R00139, EC 2.7.4.6). Catalysed by nucleoside-diphosphate kinase: DW66_0878.
  dCTP => dUTP. dCTP + H2O <=> dUTP + Ammonia (R02325, EC 3.5.4.13). Catalysed by dCTP deaminase: DW66_4546.
  5-Methylcytosine => Thymine. 5-Methylcytosine + H2O <=> Thymine + Ammonia (R01411, EC 3.5.4.1). Catalysed by cytosine/creatinine deaminase: DW66_2998.
  3'-UMP => Uridine. 3'-UMP + H2O <=> Uridine + Orthophosphate (R01877, EC 3.1.3.6). Catalysed by 5'/3'-nucleotidase: DW66_1165, DW66_1499.
  3'-CMP => Cytidine. 3'-CMP + H2O <=> Cytidine + Orthophosphate (R02370, EC 3.1.3.6). Catalysed by 5'/3'-nucleotidase: DW66_1165, DW66_1499.

Modules complete in this genome:
  Pyrimidine degradation, uracil => beta-alanine, thymine => 3-aminoisobutanoate (M00046)
  Pyrimidine ribonucleotide biosynthesis, UMP => UDP/UTP,CDP/CTP (M00052)
  Deoxyribonucleotide biosynthesis, ADP/GDP/CDP/UDP => dATP/dGTP/dCTP/dUTP (M00053)
  Pyrimidine deoxyribonucleotide biosynthesis, UDP => dTTP (M00938)
